AGORA2 Propionibacterium freudenreichii subsp shermanii CIRM BIA1: Folate metabolism
Organism: Propionibacterium freudenreichii subsp shermanii CIRM BIA1
24 reactions and 18 genes.
Reactions are grouped by the subsystem they have in other AGORA2 strains.

reaction | equation | compartment | EC | gene rule | PMID
ADCS: 4-amino-4-deoxychorismate synthase | chorismate + L-glutamine → 4-amino-4-deoxychorismate + L-glutamate | cytoplasm | 2.6.1.85 | 754252.3.141_21_22.peg or 754252.3.141_21_22.peg or 754252.3.231_21.peg | -
ADCL: 4-aminobenzoate synthase | 4-amino-4-deoxychorismate → 4-Aminobenzoate + H+ + Pyruvate | cytoplasm | 4.1.3.38 | 754252.3.142.peg or 754252.3.571.peg | -
DHPS: dihydropteroate synthase | 2-Amino-4-hydroxy-6-hydroxymethyl-7,8-dihydropteridine + 4-Aminobenzoate → Dihydropteroate + H2O | cytoplasm | 2.5.1.15 | g.3231.peg.1231 | -
DHFS: dihydrofolate synthase | ATP + Dihydropteroate + L-glutamate → ADP + 7,8-Dihydrofolate + H+ + phosphate | cytoplasm | 6.3.2.12 | 754252.3.834_11_19.peg | -
DHFOR2: dihydrofolate reductase | 7,8-Dihydrofolate + NADP+ ⇌ Folate + NADPH | cytoplasm | 1.5.1.3 | g.3231.peg.2222 | -
FOLR3: tetrahydrofolate NAD oxidoreductase | 2 NAD+ + 5,6,7,8-Tetrahydrofolate ⇌ Folate + H+ + 2 NADH | cytoplasm | 1.5.1.3 | - | -
DHFR: Dihydrofolate Reductase | 7,8-Dihydrofolate + H+ + NADPH ⇌ NADP+ + 5,6,7,8-Tetrahydrofolate | cytoplasm | 1.5.1.3 | 754252.3.766_12.peg | -
FPGS_tm: TetrahydrofolateL-glutamate gamma-ligase (ADP-forming) | ATP + L-glutamate + 5,6,7,8-Tetrahydrofolate → ADP + H+ + phosphate + Tetrahydrofolyl-[Glu](2) | cytoplasm | 6.3.2.17 | 754252.3.834_11_19.peg | -
FTHFL: Formate-Tetrahydrofolate Ligase | ATP + Formate + 5,6,7,8-Tetrahydrofolate → 10-Formyltetrahydrofolate + ADP + phosphate | cytoplasm | 6.3.2.17 | g.3231.peg.1689 | -
FPGS7: Folylpolyglutamate Synthetase (10Fthf) | 10-Formyltetrahydrofolate + ATP + 4 L-glutamate → 10-formyltetrahydrofolate-[Glu](5) + ADP + 3 H2O + H+ + phosphate | cytoplasm | 6.3.2.17 | g.3231.peg.2148 and g.3231.peg.2148 | -
MTHFC: Methenyltetrahydrofolate Cyclohydrolase | H2O + 5,10-Methenyltetrahydrofolate ⇌ 10-Formyltetrahydrofolate + H+ | cytoplasm | 3.5.4.9 | (g.3231.peg.1976 and g.3231.peg.1976) or g.3231.peg.1689 | -
FOLD3: dihydropteroate synthase | 2-Amino-4-hydroxy-6-hydroxymethyl-7,8-dihydropteridine diphosphate + 4-Aminobenzoate → Dihydropteroate + Diphosphate | cytoplasm | 2.5.1.15 | 754252.3.1945.peg | -
DAPMDH: Meso-diaminopimelate D-dehydrogenase | meso-2,6-Diaminoheptanedioate + H2O + NADP+ ⇌ H+ + L-2-Amino-6-oxopimelate + NADPH + Ammonium | cytoplasm | 1.4.1.16 | 754252.3.1022.peg | -
DNTPPA: Dihydroneopterin triphosphate pyrophosphatase | 7,8-dihydroneopterin 3-triphosphate(4-) + H2O → Dihydroneopterin monophosphate + H+ + Diphosphate | cytoplasm | 3.6.1.- | - | -
DNMPPA: Dihydroneopterin monophosphate dephosphorylase | Dihydroneopterin monophosphate + H2O → Dihydroneopterin + phosphate | cytoplasm | 3.6.1.- | - | -
DHNPA: dihydroneopterin aldolase | Dihydroneopterin → 2-Amino-4-hydroxy-6-hydroxymethyl-7,8-dihydropteridine + glycolaldehyde | cytoplasm | 4.1.2.25 | 754252.3.1944_7.peg | -
HPPK: 2-amino-4-hydroxy-6-hydroxymethyldihydropteridine diphosphokinase | 2-Amino-4-hydroxy-6-hydroxymethyl-7,8-dihydropteridine + ATP → 2-Amino-4-hydroxy-6-hydroxymethyl-7,8-dihydropteridine diphosphate + AMP + H+ | cytoplasm | 2.7.6.3 | 754252.3.1943.peg | -
FTHFCL: 5-Formethyltetrahydrofolate Cyclo-Ligase | 5-formyltetrahydrofolate(2-) + ATP → ADP + 5,10-Methenyltetrahydrofolate + phosphate | cytoplasm | 6.3.3.2 | g.3231.peg.969 | -
MTHFD: Methylenetetrahydrofolate Dehydrogenase (NADP) | 5,10-Methylenetetrahydrofolate + NADP+ ⇌ 5,10-Methenyltetrahydrofolate + NADPH | cytoplasm | 1.5.1.5 | g.3231.peg.1976 and g.3231.peg.1976 | -
METFR: methylenetetrahydrofolate reductase NADPH2 | 5-Methyltetrahydrofolate + NADP+ ⇌ 2 H+ + 5,10-Methylenetetrahydrofolate + NADPH | cytoplasm | 1.5.1.20 | g.3231.peg.267 | -
r0120: GTP 7, 8-8, 9-Dihydrolase | GTP + H2O → Formamidopyrimidine nucleoside triphosphate | cytoplasm | 3.5.4.16 | g.3231.peg.1461 | -
r0775: Formamidopyrimidine Nucleoside Triphosphate 7, 8-8, 9-Dihydrolase | Formamidopyrimidine nucleoside triphosphate + H2O → 2,5-Diaminopyrimidine nucleoside triphosphate + Formate + H+ | cytoplasm | 3.5.4.16 | g.3231.peg.1461 | -
r0777: GTP 7, 8-8, 9-Dihydrolase | 2,5-Diaminopyrimidine nucleoside triphosphate → 2,5-Diamino-6-(5-triphosphoryl-3,4-trihydroxy-2-oxopentyl)- amino-4-oxopyrimidine | cytoplasm | 3.5.4.16 | g.3231.peg.1461 | -
r0708: 2-Amino-4-Hydroxy-6- (Erythro-1, 2, 3-Trihydroxypropyl) Dihydropteridine Triphosphate 7, 8-8, 9-Dihydrolase | 7,8-dihydroneopterin 3-triphosphate(4-) + H2O → 2,5-Diamino-6-(5-triphosphoryl-3,4-trihydroxy-2-oxopentyl)- amino-4-oxopyrimidine | cytoplasm | 3.5.4.16 | g.3231.peg.1461 | -